# Metabolic pathways - Rhodopseudomonas palustris HaA2 (part 6 of 9)
KEGG pathway rpb01100
Organism: Rhodopseudomonas palustris HaA2 (Prokaryotes > Bacteria > Alphaproteobacteria > Rhodopseudomonas)
The steps and any description are KEGG's general ones. This genome's genes are matched to them by orthology.

GDP-DDmanHep biosynthesis, sedoheptulose-7P => GDP-DDmanHep (module M01028, partly present):
3) D-glycero-alpha-D-manno-Heptose 1,7-bisphosphate <=> D-glycero-alpha-D-manno-Heptose 1-phosphate. D-glycero-alpha-D-manno-Heptose 1,7-bisphosphate + H2O <=> D-glycero-alpha-D-manno-Heptose 1-phosphate + Orthophosphate (R09771, EC 3.1.3.83). Catalysed by D-glycero-D-manno-heptose 1,7-bisphosphate phosphatase: RPB_1599.
4) D-glycero-alpha-D-manno-Heptose 1-phosphate <=> GDP-D-glycero-alpha-D-manno-heptose. Reaction R09772. No gene is listed for this step.

UDP-GalNAcA biosynthesis, UDP-GlcNAc => UDP-GalNAcA (module M01036, partly present):
1) UDP-N-acetyl-alpha-D-glucosamine <=> UDP-N-acetyl-2-amino-2-deoxy-D-glucuronate. UDP-N-acetyl-alpha-D-glucosamine + 2 NAD+ + H2O <=> UDP-N-acetyl-2-amino-2-deoxy-D-glucuronate + 2 NADH + 2 H+ (R00421, EC 1.1.1.136). Catalysed by UDP-N-acetyl-D-glucosamine/UDP-N-acetyl-D-galactosamine dehydrogenase: RPB_1553.
2) UDP-N-acetyl-2-amino-2-deoxy-D-glucuronate <=> UDP-N-acetyl-D-galactosaminuronic acid. Reaction R08706. No gene is listed for this step.
3) From the substrate of step 1: UDP-N-acetyl-alpha-D-glucosamine <=> UDP-N-acetyl-D-galactosamine. Reaction R00418. No gene is listed for this step.
4) UDP-N-acetyl-D-galactosamine <=> UDP-N-acetyl-D-galactosaminuronic acid. UDP-N-acetyl-D-galactosamine + 2 NAD+ + H2O <=> UDP-N-acetyl-D-galactosaminuronic acid + 2 NADH + 2 H+ (R06894, EC 1.1.1.-). Catalysed by UDP-N-acetyl-D-glucosamine/UDP-N-acetyl-D-galactosamine dehydrogenase: RPB_1553.

Further reactions:
  (25R)-3alpha,7alpha,12alpha-Trihydroxy-5beta-cholestan-26-oyl-CoA <=> (25S)-3alpha,7alpha,12alpha-Trihydroxy-5beta-cholestan-26-oyl-CoA (R08734, EC 5.1.99.4). Catalysed by alpha-methylacyl-CoA racemase: RPB_0910.
  (25R)-3alpha,7alpha-Dihydroxy-5beta-cholestanoyl-CoA <=> (25S)-3alpha,7alpha-Dihydroxy-5beta-cholestanoyl-CoA (R08739, EC 5.1.99.4). Catalysed by alpha-methylacyl-CoA racemase: RPB_0910.
  3-Hydroxypropionyl-CoA <=> Propenoyl-CoA. 3-Hydroxypropionyl-CoA <=> Propenoyl-CoA + H2O (R03045, EC 4.2.1.17). Catalysed by enoyl-CoA hydratase: RPB_3557; 3-hydroxyacyl-CoA dehydrogenase / enoyl-CoA hydratase / 3-hydroxybutyryl-CoA epimerase: RPB_4604.
  Propenoyl-CoA <=> Propanoyl-CoA. Propanoyl-CoA + NADP+ <=> Propenoyl-CoA + NADPH + H+ (R00919, EC 1.3.1.-). Catalysed by acrylyl-CoA reductase (NADPH): RPB_1108.
  3-Methylfumaryl-CoA <=> (3S)-Citramalyl-CoA. 3-Methylfumaryl-CoA + H2O <=> (3S)-Citramalyl-CoA (R09282, EC 4.2.1.153). Catalysed by 3-methylfumaryl-CoA hydratase: RPB_3937.
  Catechol <=> 2-Hydroxymuconate semialdehyde. Catechol + Oxygen <=> 2-Hydroxymuconate semialdehyde (R00816, EC 1.13.11.2). Catalysed by catechol 2,3-dioxygenase: RPB_4677.
  2-Hydroxymuconate <=> gamma-Oxalocrotonate (R03966, EC 5.3.2.6). Catalysed by 4-oxalocrotonate tautomerase: RPB_1186.
  4-Methylcatechol <=> 2-Hydroxy-5-methyl-cis,cis-muconic semialdehyde. 4-Methylcatechol + Oxygen <=> 2-Hydroxy-5-methyl-cis,cis-muconic semialdehyde (R05295, EC 1.13.11.2). Catalysed by catechol 2,3-dioxygenase: RPB_4677.
  2-Hydroxy-5-methyl-cis,cis-muconate <=> 2-Oxo-5-methyl-cis-muconate (R05389, EC 5.3.2.6). Catalysed by 4-oxalocrotonate tautomerase: RPB_1186.
  3-Oxo-OPC8-CoA <=> OPC6-CoA. OPC6-CoA + Acetyl-CoA <=> CoA + 3-Oxo-OPC8-CoA (R07891, EC 2.3.1.16). Catalysed by acetyl-CoA acyltransferase: RPB_1682, RPB_1748.
  3-Oxo-OPC6-CoA <=> OPC4-CoA. OPC4-CoA + Acetyl-CoA <=> CoA + 3-Oxo-OPC6-CoA (R07895, EC 2.3.1.16). Catalysed by acetyl-CoA acyltransferase: RPB_1682, RPB_1748.
  3-Oxo-OPC4-CoA <=> (+)-7-Isojasmonic acid CoA. (+)-7-Isojasmonic acid CoA + Acetyl-CoA <=> CoA + 3-Oxo-OPC4-CoA (R07899, EC 2.3.1.16). Catalysed by acetyl-CoA acyltransferase: RPB_1682, RPB_1748.
  2-Oxoglutarate + Acetyl-CoA <=> (R)-2-Hydroxybutane-1,2,4-tricarboxylate. Acetyl-CoA + H2O + 2-Oxoglutarate <=> (R)-2-Hydroxybutane-1,2,4-tricarboxylate + CoA (R00271, EC 2.3.3.14). Catalysed by homocitrate synthase NifV: RPB_0982.
  Acetoacetyl-CoA <=> (R)-3-Hydroxybutanoyl-CoA. (R)-3-Hydroxybutanoyl-CoA + NADP+ <=> Acetoacetyl-CoA + NADPH + H+ (R01977, EC 1.1.1.36). Catalysed by acetoacetyl-CoA reductase: RPB_0508.
  (2S)-Ethylmalonyl-CoA <=> (2R)-Ethylmalonyl-CoA (R09979, EC 5.1.99.1). Catalysed by methylmalonyl-CoA/ethylmalonyl-CoA epimerase: RPB_2590.
  2-Oxoglutarate <=> L-Glutamate. L-Glutamate + NADP+ + H2O <=> 2-Oxoglutarate + Ammonia + NADPH + H+ (R00248, EC 1.4.1.13). Catalysed by glutamate synthase (NADPH) large chain: RPB_4531; glutamate synthase (NADPH) small chain: RPB_0850, RPB_4530.
  S-Adenosyl-L-methionine <=> S-Adenosylmethioninamine. S-Adenosyl-L-methionine + H+ <=> S-Adenosylmethioninamine + CO2 (R00178, EC 4.1.1.50). Catalysed by S-adenosylmethionine decarboxylase: RPB_2045.
  5'-Methylthioadenosine <=> S-Methyl-5-thio-D-ribose 1-phosphate. 5'-Methylthioadenosine + Orthophosphate <=> Adenine + S-Methyl-5-thio-D-ribose 1-phosphate (R01402, EC 2.4.2.28). Catalysed by 5'-methylthioadenosine phosphorylase: RPB_4698; purine-nucleoside/S-methyl-5'-thioadenosine phosphorylase / adenosine deaminase: RPB_4166.
  S-Methyl-5-thio-D-ribose 1-phosphate <=> S-Methyl-5-thio-D-ribulose 1-phosphate (R04420, EC 5.3.1.23). Catalysed by methylthioribose-1-phosphate isomerase: RPB_4697.
  trans-Anhydromevalonate 5-phosphate <=> Isopentenyl phosphate. trans-Anhydromevalonate 5-phosphate <=> Isopentenyl phosphate + CO2 (R12895, EC 4.1.1.126). Catalysed by flavin prenyltransferase: RPB_4479.
  5-Methylphenazine-1-carboxylate <=> Pyocyanine. 5-Methylphenazine-1-carboxylate + NADH + Oxygen <=> Pyocyanine + NAD+ + CO2 + H2O (R11346, EC 1.14.13.218). Catalysed by 5-methylphenazine-1-carboxylate 1-monooxygenase: RPB_1945.
  5-Aminopentanoate <=> 5-Oxopentanoate. 5-Aminopentanoate + 2-Oxoglutarate <=> 5-Oxopentanoate + L-Glutamate (R02274, EC 2.6.1.48). Catalysed by 4-aminobutyrate aminotransferase / (S)-3-amino-2-methylpropionate transaminase / 5-aminovalerate transaminase: RPB_3137.
  5-Oxopentanoate <=> Glutarate. 5-Oxopentanoate + NAD+ + H2O <=> Glutarate + NADH + H+ (R02401, EC 1.2.1.20). Catalysed by succinate-semialdehyde dehydrogenase / glutarate-semialdehyde dehydrogenase: RPB_0577, RPB_3136.
  Glutaryl-CoA <=> Crotonoyl-CoA. Glutaryl-CoA + Electron-transferring flavoprotein <=> Crotonoyl-CoA + Reduced electron-transferring flavoprotein + CO2 (R02488, EC 1.3.8.6). Catalysed by glutaryl-CoA dehydrogenase: RPB_1162.
  D-Lysine <=> 6-Amino-2-oxohexanoate (R13034). Catalysed by D-lysine oxidase: RPB_3648.
  Demethylmenaquinol <=> Menaquinol. Demethylmenaquinol + S-Adenosyl-L-methionine <=> Menaquinol + S-Adenosyl-L-homocysteine (R09736, EC 2.1.1.163). Catalysed by demethylmenaquinone methyltransferase / 2-methoxy-6-polyprenyl-1,4-benzoquinol methylase: RPB_0620.
  2-Polyprenyl-6-methoxyphenol <=> 2-Methoxy-6-all-trans-polyprenyl-1,4-benzoquinol. 2-Polyprenyl-6-methoxyphenol + Oxygen <=> 2-Methoxy-6-all-trans-polyprenyl-1,4-benzoquinol + H2O (R12658, EC 1.14.13.-). Catalysed by 2-octaprenyl-6-methoxyphenol hydroxylase: RPB_0369, RPB_2843.
  trans-Cinnamate <=> cis-3-(3-Carboxyethenyl)-3,5-cyclohexadiene-1,2-diol. trans-Cinnamate + Oxygen + NADH + H+ <=> cis-3-(3-Carboxyethenyl)-3,5-cyclohexadiene-1,2-diol + NAD+ (R06783, EC 1.14.12.19). Catalysed by 3-phenylpropionate/trans-cinnamate dioxygenase ferredoxin reductase component: RPB_3656.
  trans-3-Hydroxycinnamate <=> trans-2,3-Dihydroxycinnamate. trans-3-Hydroxycinnamate + Oxygen + NADH + H+ <=> trans-2,3-Dihydroxycinnamate + H2O + NAD+ (R06787, EC 1.14.13.127). Catalysed by 3-(3-hydroxy-phenyl)propionate hydroxylase: RPB_0903.
  Oxaloacetate <=> L-Aspartate. L-Aspartate + 2-Oxoglutarate <=> Oxaloacetate + L-Glutamate (R00355, EC 2.6.1.1). Catalysed by aspartate aminotransferase: RPB_1297.
  5,10-Methylenetetrahydromethanopterin <=> 5-Methyl-5,6,7,8-tetrahydromethanopterin. 5,10-Methylenetetrahydromethanopterin + Reduced coenzyme F420 <=> 5-Methyl-5,6,7,8-tetrahydromethanopterin + Coenzyme F420 (R04464, EC 1.5.98.2). Catalysed by 5,10-methylenetetrahydromethanopterin reductase: RPB_4412, RPB_4431.
  Sirohydrochlorin <=> Siroheme. Siroheme + 2 H+ <=> Fe2+ + Sirohydrochlorin (R02864, EC 4.99.1.4). Catalysed by uroporphyrin-III C-methyltransferase / precorrin-2 dehydrogenase / sirohydrochlorin ferrochelatase: RPB_1399.
  N-Acetyl-L-citrulline <=> L-Citrulline. N-Acetyl-L-citrulline + H2O <=> Acetate + L-Citrulline (R09107, EC 3.5.1.16). Catalysed by acetylornithine deacetylase: RPB_2506, RPB_3135.
  Anthraniloyl-CoA <=> 2-Methylquinolin-4-ol. Anthraniloyl-CoA + 2 Malonyl-CoA <=> 2-Methylquinolin-4-ol + 3 CO2 + 3 CoA (R12049, EC 2.3.1.-). Catalysed by acyl carrier protein: RPB_2468.
  Indoleglycerol phosphate <=> Indole. Indoleglycerol phosphate <=> Indole + D-Glyceraldehyde 3-phosphate (R02340, EC 4.2.1.20). Catalysed by tryptophan synthase alpha chain: RPB_0634; tryptophan synthase beta chain: RPB_0635; tryptophan synthase beta chain: RPB_3714.
  Nitrogen <=> Ammonia. 16 ATP + Nitrogen + 8 Reduced ferredoxin + 8 H+ + 16 H2O <=> 16 Orthophosphate + 16 ADP + 8 Oxidized ferredoxin + 2 Ammonia + Hydrogen (R05185, EC 1.18.6.1). Catalysed by nitrogenase molybdenum-iron protein alpha chain: RPB_0970; nitrogenase iron protein NifH: RPB_0969; nitrogenase molybdenum-iron protein beta chain: RPB_0971.
  Nitrous oxide <=> Nitrogen. Nitrogen + 2 Ferricytochrome c + H2O <=> Nitrous oxide + 2 Ferrocytochrome c + 2 H+ (R02804, EC 1.7.2.4). Catalysed by nitrous-oxide reductase: RPB_3142.
  Acetate <=> Acetyl-CoA. ATP + Acetate + CoA <=> AMP + Diphosphate + Acetyl-CoA (R00235, EC 6.2.1.1). Catalysed by acetyl-CoA synthetase: RPB_0319, RPB_2123.
  L-Gulonate <=> L-Gulono-1,4-lactone. L-Gulono-1,4-lactone + H2O <=> L-Gulonate (R02933, EC 3.1.1.17). Catalysed by gluconolactonase: RPB_1903.
  5,10-Methylenetetrahydrofolate <=> 5-Methyltetrahydrofolate. 5-Methyltetrahydrofolate + NAD+ <=> 5,10-Methylenetetrahydrofolate + NADH + H+ (R07168, EC 1.5.1.54). Catalysed by methylenetetrahydrofolate reductase (NADH): RPB_1765.
  Thiamin monophosphate <=> Thiamine. Thiamin monophosphate + H2O <=> Thiamine + Orthophosphate (R02135, EC 3.1.3.1). Catalysed by alkaline phosphatase: RPB_0089.
  L-Tryptophan <=> Tryptamine. L-Tryptophan <=> Tryptamine + CO2 (R00685, EC 4.1.1.105, 4.1.1.28). Catalysed by aromatic-L-amino-acid/L-tryptophan decarboxylase: RPB_4283.
  2-trans,6-trans-Farnesal <=> Farnesoic acid. 2-trans,6-trans-Farnesal + NAD+ + H2O <=> Farnesoic acid + NADH + H+ (R08146, EC 1.2.1.3). Catalysed by aldehyde dehydrogenase (NAD+): RPB_3249.
  3-Ureidopropionate <=> beta-Alanine. 3-Ureidopropionate + H2O <=> beta-Alanine + CO2 + Ammonia (R00905, EC 3.5.1.6). Catalysed by beta-ureidopropionase / N-carbamoyl-L-amino-acid hydrolase: RPB_3623.
  (R)-3-Ureidoisobutyrate <=> (R)-3-Amino-2-methylpropanoate. (R)-3-Ureidoisobutyrate + H2O <=> (R)-3-Amino-2-methylpropanoate + CO2 + Ammonia (R04666, EC 3.5.1.6). Catalysed by beta-ureidopropionase / N-carbamoyl-L-amino-acid hydrolase: RPB_3623.
  Nicotinate <=> 6-Hydroxynicotinate. Nicotinate + H2O + 2 Ferricytochrome <=> 6-Hydroxynicotinate + 2 Ferrocytochrome + 2 H+ (R09473, EC 1.17.2.1). Catalysed by nicotinate dehydrogenase subunit A: RPB_1668; nicotinate dehydrogenase subunit B: RPB_1669.
  L-Threonine <=> 2-Oxobutanoate. L-Threonine <=> 2-Oxobutanoate + Ammonia (R00996, EC 4.3.1.19). Catalysed by threonine dehydratase: RPB_1623.
  7,8-Dihydroneopterin 3'-triphosphate <=> 6-Pyruvoyltetrahydropterin. 7,8-Dihydroneopterin 3'-triphosphate <=> 6-Pyruvoyltetrahydropterin + Triphosphate (R04286, EC 4.2.3.12). Catalysed by 6-pyruvoyltetrahydropterin/6-carboxytetrahydropterin synthase: RPB_3873.
  L-Tyrosine <=> Tyramine. L-Tyrosine <=> Tyramine + CO2 (R00736, EC 4.1.1.28). Catalysed by aromatic-L-amino-acid/L-tryptophan decarboxylase: RPB_4283.
  Ammonia <=> L-Glutamine. ATP + L-Glutamate + Ammonia <=> ADP + Orthophosphate + L-Glutamine (R00253, EC 6.3.1.2). Catalysed by glutamine synthetase: RPB_1405, RPB_2269, RPB_2558.
  (2R)-3-Sulfolactate <=> 3-Sulfopyruvate. (2R)-3-Sulfolactate + NAD+ <=> 3-Sulfopyruvate + NADH + H+ (R07136, EC 1.1.1.37). Catalysed by malate dehydrogenase: RPB_0281.
  3-Oxopropanoate <=> Acetyl-CoA. 3-Oxopropanoate + CoA + NAD+ <=> Acetyl-CoA + CO2 + NADH + H+ (R00705, EC 1.2.1.18, 1.2.1.27). Catalysed by malonate-semialdehyde dehydrogenase (acetylating) / methylmalonate-semialdehyde dehydrogenase: RPB_2117.
  3-Oxopropanoate <=> Acetyl-CoA. 3-Oxopropanoate + CoA + NADP+ <=> Acetyl-CoA + CO2 + NADPH + H+ (R00706, EC 1.2.1.18). Catalysed by malonate-semialdehyde dehydrogenase (acetylating) / methylmalonate-semialdehyde dehydrogenase: RPB_2117.
  Acetoacetate <=> (R)-3-Hydroxybutanoate. (R)-3-Hydroxybutanoate + NAD+ <=> Acetoacetate + NADH + H+ (R01361, EC 1.1.1.30). Catalysed by 3-hydroxybutyrate dehydrogenase: RPB_1408.
  Uracil <=> (Z)-3-Ureidoacrylate peracid. Uracil + Reduced FMN + Oxygen <=> (Z)-3-Ureidoacrylate peracid + FMN (R09936, EC 1.14.99.46). Catalysed by flavin reductase: RPB_0697, RPB_3898.
  (Z)-3-Ureidoacrylate peracid <=> (Z)-3-Peroxyaminoacrylate. (Z)-3-Ureidoacrylate peracid + H2O <=> (Z)-3-Peroxyaminoacrylate + Carbamate (R09947, EC 3.5.1.110). Catalysed by ureidoacrylate peracid hydrolase: RPB_3116.
  L-Serine <=> Pyruvate. L-Serine <=> Pyruvate + Ammonia (R00220, EC 4.3.1.19). Catalysed by threonine dehydratase: RPB_1623.
  3-Aminopropanal <=> beta-Alanine. 3-Aminopropanal + NAD+ + H2O <=> beta-Alanine + NADH + H+ (R00904, EC 1.2.1.3). Catalysed by aldehyde dehydrogenase (NAD+): RPB_3249.
  8-Amino-7-(carboxyamino)nonanoate <=> Dethiobiotin. 8-Amino-7-(carboxyamino)nonanoate + ATP <=> Dethiobiotin + ADP + Orthophosphate (R12934, EC 6.3.3.3). Catalysed by dethiobiotin synthetase: RPB_4343.
  L-Histidine <=> Hercynine. L-Histidine + 3 S-Adenosyl-L-methionine + H+ <=> Hercynine + 3 S-Adenosyl-L-homocysteine (R01169, EC 2.1.1.44). Catalysed by L-histidine Nalpha-methyltransferase: RPB_3706.
  UDP-2-acetamido-2-deoxy-alpha-D-ribo-hex-3-uluronate <=> UDP-2-acetamido-3-amino-2,3-dideoxy-alpha-D-glucuronate. UDP-2-acetamido-2-deoxy-alpha-D-ribo-hex-3-uluronate + L-Glutamate <=> UDP-2-acetamido-3-amino-2,3-dideoxy-alpha-D-glucuronate + 2-Oxoglutarate (R10141, EC 2.6.1.98). Catalysed by UDP-2-acetamido-2-deoxy-ribo-hexuluronate aminotransferase: RPB_1609.
  gamma-Carotene <=> 1'-Hydroxy-gamma-carotene. gamma-Carotene + H2O <=> 1'-Hydroxy-gamma-carotene (R07516, EC 4.2.1.131). Catalysed by carotenoid 1,2-hydratase: RPB_4006.
  1'-Hydroxy-1',2'-dihydro-beta,psi-caroten-4'-one <=> Thiothece-474. 1'-Hydroxy-1',2'-dihydro-beta,psi-caroten-4'-one + S-Adenosyl-L-methionine <=> Thiothece-474 + S-Adenosyl-L-homocysteine (R12753, EC 2.1.1.210). Catalysed by demethylspheroidene O-methyltransferase: RPB_4003.
  1D-myo-Inositol 3-phosphate <=> myo-Inositol. 1D-myo-Inositol 3-phosphate + H2O <=> myo-Inositol + Orthophosphate (R01187, EC 3.1.3.25). Catalysed by myo-inositol-1(or 4)-monophosphatase: RPB_1853, RPB_4474.
  gamma-L-Glutamylputrescine <=> gamma-Glutamyl-gamma-aminobutyraldehyde. gamma-L-Glutamylputrescine + H2O + Oxygen <=> gamma-Glutamyl-gamma-aminobutyraldehyde + Ammonia + Hydrogen peroxide (R07415, EC 1.4.3.-). Catalysed by gamma-glutamylputrescine oxidase: RPB_3822.
  5-Hydroxy-L-tryptophan <=> Serotonin. 5-Hydroxy-L-tryptophan <=> Serotonin + CO2 (R02701, EC 4.1.1.28). Catalysed by aromatic-L-amino-acid/L-tryptophan decarboxylase: RPB_4283.
  UDP-alpha-D-galactose <=> UDP-glucose. UDP-glucose <=> UDP-alpha-D-galactose (R00291, EC 5.1.3.2). Catalysed by UDP-glucose 4-epimerase: RPB_1012, RPB_1597.
  1-Acyl-sn-glycerol 3-phosphate <=> Phosphatidate. Phosphatidate + CoA <=> 1-Acyl-sn-glycerol 3-phosphate + Acyl-CoA (R02241, EC 2.3.1.51). Catalysed by 1-acyl-sn-glycerol-3-phosphate acyltransferase: RPB_0837.
  2,5-Dioxopentanoate <=> 2-Oxoglutarate. 2,5-Dioxopentanoate + NADP+ + H2O <=> 2-Oxoglutarate + NADPH + H+ (R00264, EC 1.2.1.3). Catalysed by aldehyde dehydrogenase (NAD+): RPB_3249.
  Prephenate <=> Phenylpyruvate. Prephenate <=> Phenylpyruvate + H2O + CO2 (R01373, EC 4.2.1.51). Catalysed by prephenate dehydratase: RPB_1767.
  Phenylpyruvate <=> L-Phenylalanine. L-Phenylalanine + 2-Oxoglutarate <=> Phenylpyruvate + L-Glutamate (R00694, EC 2.6.1.1, 2.6.1.9). Catalysed by aspartate aminotransferase: RPB_1297; histidinol-phosphate aminotransferase: RPB_4254.
  Prephenate <=> 3-(4-Hydroxyphenyl)pyruvate. Prephenate + NAD+ <=> 3-(4-Hydroxyphenyl)pyruvate + CO2 + NADH + H+ (R01728, EC 1.3.1.12). Catalysed by cyclohexadieny/prephenate dehydrogenase: RPB_4255.
  L-Arogenate <=> L-Tyrosine. L-Arogenate + NAD+ <=> L-Tyrosine + CO2 + NADH + H+ (R00732, EC 1.3.1.43). Catalysed by cyclohexadieny/prephenate dehydrogenase: RPB_4255.
  L-Arogenate <=> L-Phenylalanine. L-Arogenate <=> L-Phenylalanine + H2O + CO2 (R00691, EC 4.2.1.51). Catalysed by prephenate dehydratase: RPB_1767.
  UDP-glucuronate <=> UDP-D-xylose. UDP-glucuronate <=> UDP-D-xylose + CO2 (R01384, EC 4.1.1.35). Catalysed by UDP-glucuronate decarboxylase: RPB_0262.
  Thiosulfate <=> Tetrathionate. 2 Thiosulfate + 2 Ferricytochrome c <=> Tetrathionate + 2 Ferrocytochrome c (R00029, EC 1.8.2.2). Catalysed by thiosulfate dehydrogenase: RPB_3370.
  Hexadecanoic acid <=> Palmitoyl-CoA. ATP + Hexadecanoic acid + CoA <=> AMP + Palmitoyl-CoA + Diphosphate (R01280, EC 6.2.1.3). Catalysed by long-chain-fatty-acid---CoA ligase: RPB_0229, RPB_1153, RPB_1344, RPB_1560, RPB_1747, RPB_3077, RPB_3261, RPB_3597, RPB_4080, RPB_4229, RPB_4700.
  Ubiquinone + NADH + H+ => Ubiquinol + NAD+. Ubiquinone + NADH + H+ + 4 H+ <=> Ubiquinol + NAD+ + 4 H+ (R11945, EC 7.1.1.2). Catalysed by NADH-quinone oxidoreductase subunit A: RPB_1347, RPB_2572; NADH-quinone oxidoreductase subunit B: RPB_1348, RPB_2573; NADH-quinone oxidoreductase subunit C: RPB_2574; NADH-quinone oxidoreductase subunit D: RPB_2575; NADH-quinone oxidoreductase subunit E: RPB_1350, RPB_2577; NADH-quinone oxidoreductase subunit F: RPB_1351, RPB_2579; NADH-quinone oxidoreductase subunit G: RPB_1352, RPB_2580; NADH-quinone oxidoreductase subunit H: RPB_1353, RPB_2581; NADH-quinone oxidoreductase subunit I: RPB_1354, RPB_2582; NADH-quinone oxidoreductase subunit J: RPB_1355, RPB_2583; NADH-quinone oxidoreductase subunit K: RPB_1356, RPB_2584; NADH-quinone oxidoreductase subunit L: RPB_1357, RPB_2585; NADH-quinone oxidoreductase subunit M: RPB_1358, RPB_2586; NADH-quinone oxidoreductase subunit N: RPB_1359, RPB_2587; NADH-quinone oxidoreductase subunit C/D: RPB_1349.
  D-Ribose 5-phosphate <=> 5-Phospho-alpha-D-ribose 1-diphosphate. ATP + D-Ribose 5-phosphate <=> AMP + 5-Phospho-alpha-D-ribose 1-diphosphate (R01049, EC 2.7.6.1). Catalysed by ribose-phosphate pyrophosphokinase: RPB_4168.
  Thiosulfate <=> Sulfate. Thiosulfate + 5 H2O + 8 Ferricytochrome c <=> 2 Sulfate + 8 Ferrocytochrome c + 10 H+ (R10151). Catalysed by L-cysteine S-thiosulfotransferase: RPB_4372; L-cysteine S-thiosulfotransferase: RPB_4373; S-sulfosulfanyl-L-cysteine sulfohydrolase: RPB_4369; sulfane dehydrogenase subunit SoxC: RPB_4368; sulfur-oxidizing protein SoxY: RPB_4371; sulfur-oxidizing protein SoxZ: RPB_4370; S-disulfanyl-L-cysteine oxidoreductase SoxD: RPB_4367.
  Hydrogen sulfide <=> Sulfur. Hydrogen sulfide + 2 Ferricytochrome c <=> Sulfur + 2 Ferrocytochrome c + 2 H+ (R09499, EC 1.8.2.3). Catalysed by sulfide dehydrogenase [flavocytochrome c] flavoprotein chain: RPB_4363, RPB_4364.
  2-Oxoadipate <=> Glutaryl-CoA. 2-Oxoadipate + CoA + NAD+ <=> Glutaryl-CoA + CO2 + NADH + H+ (R01933, EC 1.2.1.-). Catalysed by dihydrolipoyl dehydrogenase: RPB_0274, RPB_2766; 2-oxoglutarate dehydrogenase E2 component (dihydrolipoamide succinyltransferase): RPB_0277.
  6-Deoxy-6-sulfo-D-fructose <=> 6-Deoxy-6-sulfo-D-fructose 1-phosphate. ATP + 6-Deoxy-6-sulfo-D-fructose <=> ADP + 6-Deoxy-6-sulfo-D-fructose 1-phosphate (R10970, EC 2.7.1.184). Catalysed by sulfofructose kinase: RPB_0671.
  Malonyl-[acyl-carrier protein] + Hexadecanoyl-[acp] <=> 3-Oxostearoyl-[acp]. Hexadecanoyl-[acp] + Malonyl-[acyl-carrier protein] <=> 3-Oxostearoyl-[acp] + Acyl-carrier protein + CO2 (R07762, EC 2.3.1.179, 2.3.1.41). Catalysed by 3-oxoacyl-[acyl-carrier-protein] synthase I: RPB_0612; 3-oxoacyl-[acyl-carrier-protein] synthase II: RPB_2469, RPB_3355, RPB_3356.
  3-Oxostearoyl-[acp] <=> (3R)-3-Hydroxyoctadecanoyl-[acyl-carrier protein]. 3-Oxostearoyl-[acp] + NADPH + H+ <=> (3R)-3-Hydroxyoctadecanoyl-[acyl-carrier protein] + NADP+ (R07763, EC 1.1.1.100). Catalysed by 3-oxoacyl-[acyl-carrier protein] reductase: RPB_0994, RPB_1150, RPB_2467, RPB_3076, RPB_3242, RPB_3849, RPB_3897, RPB_4075, RPB_4527, RPB_4528.
  (3R)-3-Hydroxyoctadecanoyl-[acyl-carrier protein] <=> (2E)-Octadecenoyl-[acp]. (3R)-3-Hydroxyoctadecanoyl-[acyl-carrier protein] <=> (2E)-Octadecenoyl-[acp] + H2O (R07764, EC 2.3.1.-, 4.2.1.-). Catalysed by 3-hydroxyacyl-[acyl-carrier-protein] dehydratase: RPB_2818, RPB_3354.
  (2E)-Octadecenoyl-[acp] <=> Octadecanoyl-[acyl-carrier protein]. (2E)-Octadecenoyl-[acp] + NADH + H+ <=> Octadecanoyl-[acyl-carrier protein] + NAD+ (R07765, EC 1.3.1.9). Catalysed by enoyl-[acyl-carrier protein] reductase I: RPB_0611, RPB_1025, RPB_1211.
  Retinol <=> Retinal. Retinol + NAD+ <=> Retinal + NADH + H+ (R02124, EC 1.1.1.1). Catalysed by alcohol dehydrogenase: RPB_1148; S-(hydroxymethyl)glutathione dehydrogenase / alcohol dehydrogenase: RPB_3418, RPB_3806; alcohol dehydrogenase, propanol-preferring: RPB_1871, RPB_2474.
  CoA <=> Acyl-carrier protein. CoA + Apo-[acyl-carrier protein] <=> Adenosine 3',5'-bisphosphate + Acyl-carrier protein (R01625, EC 2.7.8.7). Catalysed by holo-[acyl-carrier protein] synthase: RPB_2610.
  Pantetheine 4'-phosphate <=> Dephospho-CoA. Dephospho-CoA + H2O <=> Pantetheine 4'-phosphate + AMP (R03036, EC 3.6.1.9). Catalysed by nucleoside triphosphate diphosphatase: RPB_2710.
  Acetyl-CoA <=> Malonyl-CoA. Malonyl-CoA <=> Acetyl-CoA + CO2 (R00233, EC 4.1.1.9). Catalysed by malonyl-CoA decarboxylase: RPB_0704.
  Acetoacetyl-CoA <=> Acetoacetate. Succinyl-CoA + Acetoacetate <=> Succinate + Acetoacetyl-CoA (R00410, EC 2.8.3.5). Catalysed by 3-oxoacid CoA-transferase subunit A: RPB_1458; 3-oxoacid CoA-transferase subunit B: RPB_1459.
  Acetoacetyl-CoA <=> (S)-3-Hydroxybutanoyl-CoA. (S)-3-Hydroxybutanoyl-CoA + NADP+ <=> Acetoacetyl-CoA + NADPH + H+ (R01976, EC 1.1.1.157). Catalysed by 3-hydroxybutyryl-CoA dehydrogenase: RPB_0821.
  (S)-3-Hydroxybutanoyl-CoA <=> (R)-3-Hydroxybutanoyl-CoA (R03276, EC 5.1.2.3). Catalysed by 3-hydroxyacyl-CoA dehydrogenase / enoyl-CoA hydratase / 3-hydroxybutyryl-CoA epimerase: RPB_4604.
  (R)-3-Hydroxybutanoyl-CoA <=> Poly-beta-hydroxybutyrate. n (R)-3-Hydroxybutanoyl-CoA <=> Poly-beta-hydroxybutyrate + n CoA (R04254, EC 2.3.1.304). Catalysed by poly[(R)-3-hydroxyalkanoate] polymerase subunit PhaC: RPB_1368, RPB_2969.
  Poly-beta-hydroxybutyrate <=> (R)-3-((R)-3-Hydroxybutanoyloxy)butanoate. Poly-beta-hydroxybutyrate + H2O <=> Poly[(R)-3-hydroxybutanoate]x + (R)-3-((R)-3-Hydroxybutanoyloxy)butanoate (R05118, EC 3.1.1.75). Catalysed by poly(3-hydroxybutyrate) depolymerase: RPB_0063.
  3-Oxopropanoate <=> beta-Alanine. L-Alanine + 3-Oxopropanoate <=> Pyruvate + beta-Alanine (R00907, EC 2.6.1.18). Catalysed by beta-alanine--pyruvate transaminase: RPB_1184.
  3-Oxopropanoate <=> beta-Alanine. beta-Alanine + 2-Oxoglutarate <=> 3-Oxopropanoate + L-Glutamate (R00908, EC 2.6.1.19). Catalysed by 4-aminobutyrate aminotransferase / (S)-3-amino-2-methylpropionate transaminase / 5-aminovalerate transaminase: RPB_3137.
  Propanoyl-CoA <=> Propanoyl phosphate. Propanoyl-CoA + Orthophosphate <=> Propanoyl phosphate + CoA (R00921, EC 2.3.1.8). Catalysed by phosphate acetyltransferase: RPB_1026.
  Methylmalonate <=> (R)-Methylmalonyl-CoA. Methylmalonate + CoA + ATP <=> (R)-Methylmalonyl-CoA + AMP + Diphosphate (R03383, EC 6.2.1.-). Catalysed by malonyl-CoA/methylmalonyl-CoA synthetase: RPB_0329.
  Propanoyl-CoA <=> 2-Methylacetoacetyl-CoA. Propanoyl-CoA + Acetyl-CoA <=> CoA + 2-Methylacetoacetyl-CoA (R00927, EC 2.3.1.16). Catalysed by acetyl-CoA acyltransferase: RPB_1682, RPB_1748.
  2-Chloro-3-oxoadipate <=> 2,5-Dichloro-4-oxohex-2-enedioate. 2,5-Dichloro-4-oxohex-2-enedioate + 2 NADH + 2 H+ <=> 2-Chloro-3-oxoadipate + Hydrochloric acid + 2 NAD+ (R06848, EC 1.3.1.32). Catalysed by maleylacetate reductase: RPB_4699.
  L-Glutamate <=> L-Glutamine. L-Glutamine + H2O <=> L-Glutamate + Ammonia (R00256, EC 3.5.1.2, 6.3.5.5). Catalysed by glutaminase: RPB_1403; carbamoyl-phosphate synthase large subunit: RPB_1516; carbamoyl-phosphate synthase small subunit: RPB_4142; phosphoribosylformylglycinamidine synthase subunit PurQ / glutaminase: RPB_3716.
  L-Glutamate <=> D-Glutamate (R00260, EC 5.1.1.3). Catalysed by glutamate racemase: RPB_3694.
  2-Oxoglutarate <=> L-Glutamate. 2 L-Glutamate + NADP+ <=> L-Glutamine + 2-Oxoglutarate + NADPH + H+ (R00114, EC 1.4.1.13). Catalysed by glutamate synthase (NADPH) large chain: RPB_4531; glutamate synthase (NADPH) small chain: RPB_0850, RPB_4530.
  L-Glutamate <=> (S)-1-Pyrroline-5-carboxylate. (S)-1-Pyrroline-5-carboxylate + NAD+ + 2 H2O <=> L-Glutamate + NADH + H+ (R00707, EC 1.2.1.88). Catalysed by RHH-type transcriptional regulator, proline utilization regulon repressor / proline dehydrogenase / delta 1-pyrroline-5-carboxylate dehydrogenase: RPB_3946.
  Glyoxylate <=> Glycolate. Glycolate + NADP+ <=> Glyoxylate + NADPH + H+ (R00465, EC 1.1.1.79). Catalysed by glyoxylate/hydroxypyruvate reductase: RPB_1647.
  (4R)-4-Hydroxy-2-oxoglutarate <=> L-erythro-4-Hydroxyglutamate. L-erythro-4-Hydroxyglutamate + 2-Oxoglutarate <=> (4R)-4-Hydroxy-2-oxoglutarate + L-Glutamate (R05052, EC 2.6.1.1). Catalysed by aspartate aminotransferase: RPB_1297.
  L-erythro-4-Hydroxyglutamate <=> L-1-Pyrroline-3-hydroxy-5-carboxylate. L-1-Pyrroline-3-hydroxy-5-carboxylate + NAD+ + 2 H2O <=> L-erythro-4-Hydroxyglutamate + NADH + H+ (R04444, EC 1.2.1.88). Catalysed by RHH-type transcriptional regulator, proline utilization regulon repressor / proline dehydrogenase / delta 1-pyrroline-5-carboxylate dehydrogenase: RPB_3946.
  L-erythro-4-Hydroxyglutamate <=> L-1-Pyrroline-3-hydroxy-5-carboxylate. L-1-Pyrroline-3-hydroxy-5-carboxylate + NADP+ + 2 H2O <=> L-erythro-4-Hydroxyglutamate + NADPH + H+ (R04445, EC 1.2.1.88). Catalysed by RHH-type transcriptional regulator, proline utilization regulon repressor / proline dehydrogenase / delta 1-pyrroline-5-carboxylate dehydrogenase: RPB_3946.
  L-erythro-4-Hydroxyglutamate <=> L-4-Hydroxyglutamate semialdehyde. L-erythro-4-Hydroxyglutamate + NADH + H+ <=> L-4-Hydroxyglutamate semialdehyde + NAD+ + H2O (R05051, EC 1.2.1.88). Catalysed by RHH-type transcriptional regulator, proline utilization regulon repressor / proline dehydrogenase / delta 1-pyrroline-5-carboxylate dehydrogenase: RPB_3946.
  (4R)-4-Hydroxy-2-oxoglutarate <=> L-erythro-4-Hydroxyglutamate. D-Aspartate + (4R)-4-Hydroxy-2-oxoglutarate <=> Oxaloacetate + L-erythro-4-Hydroxyglutamate (R05053, EC 2.6.1.21). Catalysed by D-alanine transaminase: RPB_2879.
  Glyoxylate <=> Glycolate. Glycolate + Acceptor <=> Glyoxylate + Reduced acceptor (R00476, EC 1.1.99.14). Catalysed by glycolate dehydrogenase FAD-linked subunit: RPB_1827; glycolate dehydrogenase FAD-binding subunit: RPB_1828; glycolate dehydrogenase iron-sulfur subunit: RPB_1829.
  L-Serine + Glyoxylate <=> Glycine + Hydroxypyruvate. L-Serine + Pyruvate <=> Hydroxypyruvate + L-Alanine (R00585, EC 2.6.1.51). Catalysed by alanine-glyoxylate transaminase / serine-glyoxylate transaminase / serine-pyruvate transaminase: RPB_4629.
  Glycine <=> L-Threonine. L-Threonine <=> Glycine + Acetaldehyde (R00751, EC 4.1.2.48). Catalysed by threonine aldolase: RPB_3700, RPB_4433.
  L-Aspartate <=> D-Aspartate (R00491, EC 5.1.1.13). Catalysed by aspartate racemase: RPB_1147.
  Oxaloacetate <=> Pyruvate. Oxaloacetate <=> Pyruvate + CO2 (R00217, EC 4.1.1.112). Catalysed by oxaloacetate decarboxylase: RPB_2368.
  Pyruvate <=> (S)-Lactate. (S)-Lactate + 2 Ferricytochrome c <=> Pyruvate + 2 Ferrocytochrome c + 2 H+ (R00196, EC 1.1.2.3). Catalysed by L-lactate dehydrogenase (cytochrome): RPB_1305.
  Acetate <=> Acetyl-CoA. ATP + Acetate + CoA <=> ADP + Acetyl-CoA + Orthophosphate (R00229, EC 6.2.1.13). Catalysed by acetate---CoA ligase (ADP-forming): RPB_2107.
  Acetate <=> Acetyl adenylate. ATP + Acetate <=> Diphosphate + Acetyl adenylate (R00316, EC 6.2.1.1). Catalysed by acetyl-CoA synthetase: RPB_0319, RPB_2123.
  Acetyl adenylate <=> Acetyl-CoA. Acetyl adenylate + CoA <=> AMP + Acetyl-CoA (R00236, EC 6.2.1.1). Catalysed by acetyl-CoA synthetase: RPB_0319, RPB_2123.
  Acetaldehyde <=> Acetate. Acetaldehyde + NAD+ + H2O <=> Acetate + NADH + H+ (R00710, EC 1.2.1.3). Catalysed by aldehyde dehydrogenase (NAD+): RPB_3249.
  Methylphosphonate <=> alpha-D-Ribose 1-methylphosphonate 5-triphosphate. ATP + Methylphosphonate <=> alpha-D-Ribose 1-methylphosphonate 5-triphosphate + Adenine (R10185, EC 2.7.8.37). Catalysed by alpha-D-ribose 1-methylphosphonate 5-triphosphate synthase subunit PhnL: RPB_4094; alpha-D-ribose 1-methylphosphonate 5-triphosphate synthase subunit PhnI: RPB_4091; alpha-D-ribose 1-methylphosphonate 5-triphosphate synthase subunit PhnH: RPB_4090; alpha-D-ribose 1-methylphosphonate 5-triphosphate synthase subunit PhnG: RPB_4089.
  alpha-D-Ribose 1-methylphosphonate 5-triphosphate <=> alpha-D-Ribose 1-methylphosphonate 5-phosphate. alpha-D-Ribose 1-methylphosphonate 5-triphosphate + H2O <=> alpha-D-Ribose 1-methylphosphonate 5-phosphate + Diphosphate (R10186, EC 3.6.1.63). Catalysed by alpha-D-ribose 1-methylphosphonate 5-triphosphate diphosphatase: RPB_4082, RPB_4095.
